Pyrimidine metabolism in Arabidopsis thaliana
Subsystem of AraRoot (ssbio/AraRoot), a genome-scale metabolic model of Arabidopsis thaliana. It holds 82 reactions and 63 genes.
The model file names no subsystems; reactions are grouped by the subsystem or pathway that their identifiers have in BiGG, VMH, KEGG or MetaCyc, so a group may be only a fragment of its pathway.

1. UDP diphosphohydrolase
   H2O + UDP => Phosphate + UMP  (compartment p)
   Genes: AT1G14230 or AT1G14240 or AT1G14250 or AT2G02970 or APY1 [AT3G04080] or APY2 [AT5G18280]

2. ATP:nucleoside-phosphate phosphotransferase
   UMP + ATP => UDP + ADP  (compartment p)
   Genes: AT3G18680 or AT3G60180 or AT4G25280 or PYR6 [AT5G26667]

3. Uridine 5'-monophosphate phosphohydrolase
   H2O + UMP => Phosphate + Uridine  (compartment p)
   Genes: AT1G72880 or AT4G14930

4. ATP:uridine 5'-phosphotransferase
   Uridine + ATP <=> UMP + ADP  (compartment p)
   Genes: AT1G26190 or UKL3 [AT1G55810] or AT1G73980 or UKL2 [AT3G27190] or UKL5 [AT3G27440] or UKL4 [AT4G26510] or UK/UPRT1 [AT5G40870]

5. UTP:uridine 5'-phosphotransferase
   UMP + UDP => Uridine + UTP  (compartment p)

6. UTP:ammonia ligase(ADP-forming)
   H2O + L-Glutamine + UTP + ATP => L-Glutamate + CTP + Phosphate + ADP  (compartment p)
   Genes: AT1G30820 or AT2G34890 or emb2742 [AT3G12670] or AT4G02120 or AT4G20320

7. ATP:nucleoside-diphosphate phosphatransferase
   CDP + ATP <=> CTP + ADP  (compartment p)
   Genes: NDPK1 [AT4G09320] or NDPK3 [AT4G11010] or AT4G23900 or NDPK2 [AT5G63310]

8. Uridine triphosphate pyrophosphohydrolase
   H2O + UTP => PPi + UMP  (compartment p)
   Genes: AT4G29680

9. dUTP:uridine 5'-phosphotransferase
   UMP + dUDP => Uridine + dUTP  (compartment p)

10. Uridine ribohydrolase
   H2O + Uridine => D-Ribose + Uracil  (compartment p)
   Genes: URH2 [AT1G05620] or URH1 [AT2G36310]

11. UMP:pyrophosphate phosphoribosyltransferase
   PRPP + Uracil => PPi + UMP  (compartment p)
   Genes: UPP [AT3G53900]

12. 5,6-Dihydrouracil:NAD+ oxidoreductase
   NAD + Hydrouracil <=> H+ + NADH + Uracil  (compartment p)

13. 5,6-Dihydrouracil:NADP+ oxidoreductase
   H+ + NADPH + Uracil => NADP + Hydrouracil  (compartment p)
   Genes: PYD1 [AT3G17810]

14. 5,6-Dihydrouracil amidohydrolase
   H2O + Hydrouracil => 3-Ureidopropanoate  (compartment p)
   Genes: PYD2 [AT5G12200]

15. N-Carbamoyl-beta-alanine amidohydrolase
   H2O + 3-Ureidopropanoate => NH3 + CO2 + beta-Alanine  (compartment p)
   Genes: BETA-UP [AT5G64370]

16. Uridine:orthophosphate ribosyltransferase
   Phosphate + Uridine => Ribose 1-phosphate + Uracil  (compartment p)

17. dUTP nucleotidohydrolase
   H2O + dUTP => PPi + dUMP  (compartment p)
   Genes: DUT1 [AT3G46940]

18. dCMP aminohydrolase
   H2O + dCMP <=> NH3 + dUMP  (compartment p)
   Genes: AT3G48540

19. ATP:deoxyuridine 5'-phosphotransferase
   Deoxyuridine + ATP <=> dUMP + ADP  (compartment p)
   Genes: TK1a [AT3G07800] or TK1b [AT5G23070]

20. 5,10-Methylenetetrahydrofolate:dUMP C-methyltransferase
   5-10-Methylenetetrahydrofolate + dUMP <=> dTMP + Dihydrofolate  (compartment p)
   Genes: THY-1 [AT2G16370]

21. ATP:thymidine 5'-phosphotransferase
   Thymidine + ATP <=> dTMP + ADP  (compartment p)
   Genes: TK1a [AT3G07800] or TK1b [AT5G23070]

22. Thymidylate 5'-phosphohydrolase
   dTMP + H2O => Thymidine + Phosphate  (compartment p)
   Genes: AT1G26160 or AT1G72880 or AT2G23820 or AT4G14930

23. ATP:dTMP phosphotransferase
   dTMP + ATP => dTDP + ADP  (compartment p)
   Genes: ZEU1 [AT5G59440]

24. dTDP diphosphohydrolase
   H2O + dTDP => Phosphate + dTMP  (compartment p)
   Genes: AT1G14230 or AT1G14240 or AT1G14250 or AT2G02970 or APY1 [AT3G04080] or APY2 [AT5G18280]

25. ATP:nucleoside-diphosphate phosphatransferase
   UDP + ATP => UTP + ADP  (compartment p)
   Genes: NDPK1 [AT4G09320] or NDPK3 [AT4G11010] or AT4G23900 or NDPK2 [AT5G63310]

26. Cytidine-5'-monophosphate phosphohydrolase
   H2O + CMP => Phosphate + Cytidine  (cytosol)

27. GTP:cytidine 5'-phosphotransferase
   Cytidine + GTP => CMP + GDP  (cytosol)
   Genes: AT1G26190 or UKL3 [AT1G55810] or AT1G73980 or UKL2 [AT3G27190] or UKL5 [AT3G27440] or UKL4 [AT4G26510] or UK/UPRT1 [AT5G40870]

28. Cytidine aminohydrolase
   H2O + Cytidine => NH3 + Uridine  (cytosol)

29. ITP:uridine 5'-phosphotransferase
   Uridine + ITP <=> UMP + IDP  (cytosol)

30. Uridine 5'-monophosphate phosphohydrolase
   H2O + UMP => Phosphate + Uridine  (cytosol)
   Genes: AT1G72880 or AT4G14930

31. Uridine ribohydrolase
   H2O + Uridine => D-Ribose + Uracil  (cytosol)
   Genes: URH2 [AT1G05620] or URH1 [AT2G36310]

32. 5,6-Dihydrouracil:NAD+ oxidoreductase
   NAD + Hydrouracil <=> H+ + NADH + Uracil  (cytosol)

33. dATP:uridine 5'-phosphotransferase
   Uridine + dATP => UMP + dADP  (cytosol)

34. dCTP:uridine 5'-phosphotransferase
   Uridine + dCTP <=> UMP + dCDP  (cytosol)

35. ATP:CMP phosphotransferase
   dCDP + ADP <=> dCMP + ATP  (cytosol)
   Genes: AT3G60180 or AT4G25280 or PYR6 [AT5G26667]

36. dCMP aminohydrolase
   H2O + dCMP <=> NH3 + dUMP  (cytosol)
   Genes: AT3G48540

37. ATP:deoxyuridine 5'-phosphotransferase
   Deoxyuridine + ATP <=> dUMP + ADP  (cytosol)
   Genes: TK1a [AT3G07800] or TK1b [AT5G23070]

38. 5,10-Methylenetetrahydrofolate:dUMP C-methyltransferase
   dTMP + Dihydrofolate <=> 5-10-Methylenetetrahydrofolate + dUMP  (cytosol)
   Genes: THY-1 [AT2G16370]

39. 2'-Deoxycytidine 5'-monophosphate phosphohydrolase
   H2O + dCMP => Phosphate + Deoxycytidine  (cytosol)
   Genes: AT1G26160 or AT1G72880 or AT2G23820 or AT4G14930

40. Deoxycytidine aminohydrolase
   H2O + Deoxycytidine <=> NH3 + Deoxyuridine  (cytosol)
   Genes: CDA1 [AT2G19570] or AT4G29570 or AT4G29600 or AT4G29610 or AT4G29620 or AT4G29630 or AT4G29640

41. dCDP nucleotidohydrolase
   H2O + dCDP => Phosphate + dCMP  (cytosol)
   Genes: AT3G25400

42. dGTP:uridine 5'-phosphotransferase
   Uridine + dGTP => UMP + dGDP  (cytosol)

43. ATP:CMP phosphotransferase
   CMP + ATP <=> CDP + ADP  (cytosol)
   Genes: AT3G60180 or AT4G25280 or PYR6 [AT5G26667]

44. ATP:nucleoside-diphosphate phosphatransferase
   CDP + ATP <=> CTP + ADP  (cytosol)
   Genes: NDPK1 [AT4G09320] or NDPK3 [AT4G11010] or AT4G23900 or NDPK2 [AT5G63310]

45. ATP:CMP phosphotransferase
   CMP + ATP <=> CDP + ADP  (compartment p)
   Genes: AT3G60180 or AT4G25280 or PYR6 [AT5G26667]

46. UTP:ammonia ligase(ADP-forming)
   NH3 + UTP + ATP => CTP + Phosphate + ADP  (cytosol)

47. Carbon-dioxide:L-glutamine amido-ligase (ADP-forming,
   H2O + H2CO3 + L-Glutamine + 2 ATP => Carbamoylphosphate + L-Glutamate + Phosphate + 2 ADP  (mitochondrion)
   Genes: CARA [AT3G27740]

48. Carbon-dioxide:L-glutamine amido-ligase (ADP-forming,
   H2O + H2CO3 + L-Glutamine + 2 ATP => Carbamoylphosphate + L-Glutamate + Phosphate + 2 ADP  (compartment p)
   Genes: CARA [AT3G27740]

49. Carbamoyl-phosphate:L-aspartate carbamoyltransferase
   L-Aspartate + Carbamoylphosphate => N-Carbamoyl-L-aspartate + Phosphate  (compartment p)
   Genes: PYRB [AT3G20330]

50. (S)-Dihydroorotate amidohydrolase
   N-Carbamoyl-L-aspartate => H2O + S-Dihydroorotate  (compartment p)
   Genes: ALN [AT4G04955]

51. (S)-Dihydroorotate:oxygen oxidoreductase
   Fumarate + S-Dihydroorotate => Succinate + Orotate  (compartment p)

52. (S)-dihydroorotate:quinone oxidoreductase
   C15602 + S-Dihydroorotate <=> Reduced quinone + Orotate  (compartment p)
   Genes: PYRD [AT5G23300]

53. Orotidine-5'-phosphate:pyrophosphate phosphoribosyltransferase
   PRPP + Orotate => PPi + Orotidylic acid  (compartment p)
   Genes: AT3G54470

54. Orotidine-5'-phosphate carboxy-lyase
   Orotidylic acid => CO2 + UMP  (compartment p)
   Genes: AT3G54470

55. Uridine triphosphate pyrophosphohydrolase
   H2O + UTP => PPi + UMP  (cytosol)
   Genes: AT4G29680

56. Uracil hydro-lyase (adding D-ribose 5-phosphate)
   H2O + Pseudouridine 5'-phosphate => ribose-5-phosphate + Uracil  (compartment p)
   Genes: AT1G50510

57. 5,6-Dihydrothymine:NADP+ oxidoreductase
   H+ + NADPH + Thymine => NADP + Dihydrothymine  (compartment p)
   Genes: PYD1 [AT3G17810]

58. ATP:thymidine 5'-phosphotransferase
   Thymidine + ATP <=> dTMP + ADP  (cytosol)
   Genes: TK1a [AT3G07800] or TK1b [AT5G23070]

59. ATP:thymidine 5'-phosphotransferase
   Thymidine + ATP <=> dTMP + ADP  (mitochondrion)
   Genes: TK1a [AT3G07800] or TK1b [AT5G23070]

60. ATP:thymidine 5'-phosphotransferase
   Thymidine + ATP <=> dTMP + ADP  (pm)
   Genes: TK1a [AT3G07800] or TK1b [AT5G23070]

61. ATP:thymidine 5'-phosphotransferase
   Thymidine + ATP <=> dTMP + ADP  (compartment x)
   Genes: TK1a [AT3G07800] or TK1b [AT5G23070]

62. 2'-Deoxycytidine 5'-monophosphate phosphohydrolase
   H2O + dCMP => Phosphate + Deoxycytidine  (pm)
   Genes: AT1G26160 or AT1G72880 or AT2G23820 or AT4G14930

63. (S)-Dihydroorotate:oxygen oxidoreductase
   Fumarate + S-Dihydroorotate => Succinate + Orotate  (cytosol)

64. (S)-dihydroorotate:quinone oxidoreductase
   C15602 + S-Dihydroorotate <=> Reduced quinone + Orotate  (cytosol)
   Genes: PYRD [AT5G23300]

65. (S)-dihydroorotate:quinone oxidoreductase
   C15602 + S-Dihydroorotate <=> Reduced quinone + Orotate  (mitochondrion)
   Genes: PYRD [AT5G23300]

66. (S)-dihydroorotate:quinone oxidoreductase
   C15602 + S-Dihydroorotate <=> Reduced quinone + Orotate  (pm)
   Genes: PYRD [AT5G23300]

67. TRDR
   H+ + NADPH + trdox => NADP + trdrd  (cytosol)
   Genes: NTRA [AT2G17420] or NTRC [AT2G41680] or NTRB [AT4G35460]

68. ATP:deoxyuridine 5'-phosphotransferase
   Deoxyuridine + ATP <=> dUMP + ADP  (pm)
   Genes: TK1a [AT3G07800] or TK1b [AT5G23070]

69. 5,6-Dihydrouracil amidohydrolase
   H2O + Hydrouracil => 3-Ureidopropanoate  (cytosol)
   Genes: PYD2 [AT5G12200]

70. N-Carbamoyl-beta-alanine amidohydrolase
   H2O + 3-Ureidopropanoate => NH3 + CO2 + beta-Alanine  (cytosol)
   Genes: BETA-UP [AT5G64370]

71. 3-Ureidoisobutyrate amidohydrolase
   H2O + 3-Ureidoisobutyrate => NH3 + CO2 + 3-Aminoisobutanoate  (mitochondrion)
   Genes: BETA-UP [AT5G64370]

72. 3-Ureidoisobutyrate amidohydrolase
   H2O + 3-Ureidoisobutyrate => NH3 + CO2 + 3-Aminoisobutanoate  (compartment x)
   Genes: BETA-UP [AT5G64370]

73. 5,6-Dihydrothymine amidohydrolase
   3-Ureidoisobutyrate + H+ <=> Dihydrothymine + H2O  (cytosol)
   Genes: PYD2 [AT5G12200]

74. 2'-Deoxycytidine 5'-monophosphate phosphohydrolase
   H2O + dCMP => Phosphate + Deoxycytidine  (compartment p)
   Genes: AT1G26160 or AT1G72880 or AT2G23820 or AT4G14930

75. Deoxycytidine aminohydrolase
   H2O + Deoxycytidine <=> NH3 + Deoxyuridine  (compartment p)
   Genes: CDA1 [AT2G19570] or AT4G29570 or AT4G29600 or AT4G29610 or AT4G29620 or AT4G29630 or AT4G29640

76. ATP:CMP phosphotransferase
   dCMP + ATP <=> dCDP + ADP  (compartment p)
   Genes: AT3G60180 or AT4G25280 or PYR6 [AT5G26667]

77. dCDP nucleotidohydrolase
   H2O + dCDP => Phosphate + dCMP  (compartment p)
   Genes: AT3G25400

78. ATP:nucleoside-diphosphate phosphatransferase
   dCDP + ATP => dCTP + ADP  (compartment p)
   Genes: NDPK1 [AT4G09320] or NDPK3 [AT4G11010] or AT4G23900 or NDPK2 [AT5G63310]

79. dCTP aminohydrolase
   H2O + dCTP => NH3 + dUTP  (compartment p)

80. TRDR
   H+ + NADPH + trdox => NADP + trdrd  (compartment p)
   Genes: NTRA [AT2G17420] or NTRC [AT2G41680] or NTRB [AT4G35460]

81. 2'-Deoxyuridine 5'-diphosphate:oxidized-thioredoxin
   UDP + trdrd => H2O + trdox + dUDP  (compartment p)
   Genes: RNR1 [AT2G21790] or RNR2A [AT3G23580] or TSO2 [AT3G27060]

82. ATP:nucleoside-diphosphate phosphatransferase
   dUDP + ATP => dUTP + ADP  (compartment p)
   Genes: NDPK1 [AT4G09320] or NDPK3 [AT4G11010] or AT4G23900 or NDPK2 [AT5G63310]